548.605 (emmamglass/ProbioticsAndWomensHealth): Xylene degradation
Organism: Klebsiella aerogenes
21 reactions and 11 genes.
The model file names no subsystems; reactions are grouped by the subsystem or pathway that their identifiers have in BiGG, VMH, KEGG or MetaCyc, so a group may be only a fragment of its pathway.
The model names genes by KEGG entries, such as eae:EAE_19980. These are probably homologs, not this organism's own genes.

1. 2-Hydroxy-5-Methyl-Cis,Cis-Muconate 2-Oxo-5-Methyl-Cis-Muconate Isomerase, EC 5.3.2.-
   2-Hydroxy-5-methyl-cis,cis-muconate ⇌ 2-Oxo-5-methyl-cis-muconate  (cytosol)
   Genes: eae:EAE_19980

2. rxn03562, EC 1.13.11.-
   2,3-Dihydroxy-p-cumate + O2 → 2-Hydroxy-3-carboxy-6-oxo-7-methylocta-2,4-dienoate + H+  (cytosol)
   Genes: rdi:CMV14_03920

3. toluene monooxygenase (pWW0), EC 1.14.15.-
   m-Xylene + NADH + O2 + H+ → H2O + NAD + 3-methylbenzylalcohol  (cytosol)
   Genes: ag:AAA26027

4. Benzyl alcohol dehydrogenase, EC 1.1.1.90
   3-methylbenzylalcohol + NAD ⇌ m-Tolualdehyde + NADH + H+  (cytosol)
   Genes: ear:CCG29830

5. rxn03935, EC 1.2.1.28, 1.2.1.7
   m-Tolualdehyde + H2O + NADP ⇌ m-toluate + NADPH + 2 H+  (cytosol)
   Genes: eae:EAE_20110

6. benzoate 1,2-dioxygenase, EC 1.14.12.-
   NADH + O2 + H+ + m-toluate → 1,2-Dihydroxy-3-methylcyclohexa-3,5-dienecarboxylate + NAD  (cytosol)
   Genes: eae:EAE_19885 or ear:CCG29901 or psin:CAK95_27525 or eae:EAE_19890

7. 1,6-Dihydroxy-5-Methylcyclohexa-2,4-Dienecarboxylate:Nad+ Oxidoreductase (Decarboxylating), EC 1.3.1.-
   1,2-Dihydroxy-3-methylcyclohexa-3,5-dienecarboxylate + NAD → NADH + CO2 + 3-Methylcatechol  (cytosol)
   Genes: ear:CCG29904

8. 3-Methylcatechol:oxygen 2,3-oxidoreductase(decyclizing), EC 1.13.11.2
   O2 + 3-Methylcatechol → 2-Hydroxy-6-oxo-hept-2,4-dienoate + H+  (cytosol)
   Genes: ddr:Deide_17370

9. toluene monooxygenase (pWW0), EC 1.14.15.-
   p-Xylene + NADH + O2 + H+ → H2O + NAD + 4-Tolylcarbinol  (cytosol)
   Genes: ag:AAA26027

10. 4-Methylbenzyl alcohol:NAD+ oxidoreductase, EC 1.1.1.90
   4-Tolylcarbinol + NAD ⇌ p-Tolualdehyde + NADH + H+  (cytosol)
   Genes: ear:CCG29830

11. p-Methylbenzaldehyde:NADP+ oxidoreductase, EC 1.2.1.28, 1.2.1.7
   p-Tolualdehyde + H2O + NADP ⇌ Toluate + NADPH + 2 H+  (cytosol)
   Genes: eae:EAE_20110

12. rxn03603, EC 1.14.12.-
   NADPH + O2 + H+ + Toluate → 4-Methylcyclohexa-3,5-diene-1,2-cis-diol-1-carboxylic acid + NADP  (cytosol)
   Genes: eae:EAE_19885 or ear:CCG29901 or psin:CAK95_27525 or eae:EAE_19890

13. Cis-1,2-Dihydroxy-4-Methylcyclohexa-3,5-Diene-1-Carboxylate:Nad+ Oxidoreductase (Decarboxylating), EC 1.3.1.67
   NAD + 4-Methylcyclohexa-3,5-diene-1,2-cis-diol-1-carboxylic acid → 4-Methylcatechol + NADH + CO2  (cytosol)
   Genes: ear:CCG29904

14. 4-Methylcatechol:oxygen 2,3-oxidoreductase(decyclizing), EC 1.13.11.2
   O2 + 4-Methylcatechol → 2-Hydroxy-5-methyl-cis,cis-muconic semialdehyde + H+  (cytosol)
   Genes: ddr:Deide_17370

15. Cis-1,2-Dihydroxy-4-Methylcyclohexa-3,5-Diene-1-Carboxylate:Nadp+ Oxidoreductase (Decarboxylating), EC 1.3.1.67
   NADP + 4-Methylcyclohexa-3,5-diene-1,2-cis-diol-1-carboxylic acid → NADPH + CO2 + 4-Methylcatechol  (cytosol)
   Genes: ear:CCG29904

16. benzoate 1,2-dioxygenase, EC 1.14.12.-
   NADH + O2 + H+ + Toluate → 4-Methylcyclohexa-3,5-diene-1,2-cis-diol-1-carboxylic acid + NAD  (cytosol)
   Genes: eae:EAE_19885 or ear:CCG29901 or psin:CAK95_27525 or eae:EAE_19890

17. rxn03742, EC 1.14.15.-
   o-Xylene + NADH + O2 + H+ → H2O + NAD + 2-Methylbenzyl alcohol  (cytosol)
   Genes: ag:AAA26027

18. rxn03650, EC 1.1.1.90
   2-Methylbenzyl alcohol + NAD ⇌ o-Tolualdehyde + NADH + H+  (cytosol)
   Genes: ear:CCG29830

19. rxn03934, EC 1.2.1.28, 1.2.1.7
   o-Tolualdehyde + H2O + NADP ⇌ o-Toluate + NADPH + 2 H+  (cytosol)
   Genes: eae:EAE_20110

20. rxn03728, EC 1.14.12.-
   o-Toluate + NADH + O2 + H+ → 1,2-Dihydroxy-6-methylcyclohexa-3,5-dienecarboxylate + NAD  (cytosol)
   Genes: eae:EAE_19885 or ear:CCG29901 or psin:CAK95_27525 or eae:EAE_19890

21. 1,2-Dihydroxy-6-Methylcyclohexa-3,5-Dienecarboxylate:Nad+ Oxidoreductase (Decarboxylating), EC 1.3.1.68
   1,2-Dihydroxy-6-methylcyclohexa-3,5-dienecarboxylate + NAD → NADH + CO2 + 3-Methylcatechol  (cytosol)
   Genes: ear:CCG29904

Genes: eae:EAE_20110, eae:EAE_19885, ear:CCG29901, psin:CAK95_27525, eae:EAE_19890, eae:EAE_19980, ear:CCG29904, ddr:Deide_17370, rdi:CMV14_03920, ear:CCG29830, ag:AAA26027